A KEGG organism pathway
Organism: Gordonia sp. YC-JH1 (Prokaryotes > Bacteria > Actinomycetota > Gordonia)
Projected from a reference pathway through KEGG orthologs, so not all of it need apply to this organism.

Reaction sequence 1:
1. L-Aspartate => 4-Phospho-L-aspartate. ATP + L-Aspartate <=> ADP + 4-Phospho-L-aspartate (R00480, EC 2.7.2.4). Catalysed by aspartate kinase: CXX93_04355.
2. 4-Phospho-L-aspartate => L-Aspartate 4-semialdehyde. L-Aspartate 4-semialdehyde + Orthophosphate + NADP+ <=> 4-Phospho-L-aspartate + NADPH + H+ (R02291, EC 1.2.1.11). Catalysed by aspartate-semialdehyde dehydrogenase: CXX93_04360.
3. L-Aspartate 4-semialdehyde <=> L-Homoserine. L-Homoserine + NAD+ <=> L-Aspartate 4-semialdehyde + NADH + H+ (R01773, EC 1.1.1.3). Catalysed by homoserine dehydrogenase: CXX93_15480. Alternatively: L-Homoserine + NADP+ <=> L-Aspartate 4-semialdehyde + NADPH + H+ (R01775, EC 1.1.1.3). Catalysed by homoserine dehydrogenase: CXX93_15480.
4. L-Homoserine => O-Phospho-L-homoserine. ATP + L-Homoserine <=> ADP + O-Phospho-L-homoserine (R01771, EC 2.7.1.39). Catalysed by homoserine kinase: CXX93_15470.
5. O-Phospho-L-homoserine => L-Threonine. O-Phospho-L-homoserine + H2O <=> L-Threonine + Orthophosphate (R01466, EC 4.2.3.1). Catalysed by threonine synthase: CXX93_15475.

Reaction sequence 2:
1. L-Aspartate => 4-Phospho-L-aspartate. Reaction R00480 (CXX93_04355), as in step 1 of reaction sequence 1.
2. 4-Phospho-L-aspartate => L-Aspartate 4-semialdehyde. Reaction R02291 (CXX93_04360), as in step 2 of reaction sequence 1.
3. L-Aspartate 4-semialdehyde => L-2,4-Diaminobutanoate. L-Glutamate + L-Aspartate 4-semialdehyde <=> 2-Oxoglutarate + L-2,4-Diaminobutanoate (R06977, EC 2.6.1.76). Catalysed by diaminobutyrate-2-oxoglutarate transaminase: ectB (CXX93_14520).
4. L-2,4-Diaminobutanoate => N(gamma)-Acetyldiaminobutyrate. L-2,4-Diaminobutanoate + Acetyl-CoA <=> N(gamma)-Acetyldiaminobutyrate + CoA (R06978, EC 2.3.1.178). Catalysed by L-2,4-diaminobutyric acid acetyltransferase: ectA (CXX93_14515).
5. N(gamma)-Acetyldiaminobutyrate => Ectoine. N(gamma)-Acetyldiaminobutyrate <=> H2O + Ectoine (R06979, EC 4.2.1.108). Catalysed by L-ectoine synthase: ectC (CXX93_14525).

Reaction sequence 3:
1. 3-Phospho-D-glycerate <=> 3-Phosphonooxypyruvate. 3-Phospho-D-glycerate + NAD+ <=> 3-Phosphonooxypyruvate + NADH + H+ (R01513, EC 1.1.1.95). Catalysed by D-3-phosphoglycerate dehydrogenase / 2-oxoglutarate reductase: CXX93_08865.
2. 3-Phosphonooxypyruvate <=> O-Phospho-L-serine. O-Phospho-L-serine + 2-Oxoglutarate <=> 3-Phosphonooxypyruvate + L-Glutamate (R04173, EC 2.6.1.52). Catalysed by phosphoserine aminotransferase: CXX93_18205.
3. O-Phospho-L-serine => L-Serine. O-Phospho-L-serine + H2O <=> L-Serine + Orthophosphate (R00582, EC 3.1.3.3). Catalysed by phosphoserine phosphatase: serB (CXX93_08595).

Reaction sequence 4:
1. Glycine + Lipoylprotein <=> [Protein]-S8-aminomethyldihydrolipoyllysine + CO2 (R03425, EC 1.4.4.2). Catalysed by glycine cleavage system P protein (glycine dehydrogenase): CXX93_11900.
2. [Protein]-S8-aminomethyldihydrolipoyllysine + Tetrahydrofolate <=> Dihydrolipoylprotein + 5,10-Methylenetetrahydrofolate + Ammonia (R04125, EC 2.1.2.10). Catalysed by glycine cleavage system T protein (aminomethyltransferase): gcvT (CXX93_10590).
3. Dihydrolipoylprotein => Lipoylprotein. Dihydrolipoylprotein + NAD+ <=> Lipoylprotein + NADH + H+ (R03815, EC 1.8.1.4). Catalysed by dihydrolipoyl dehydrogenase: lpdA (CXX93_00670).
4. From the substrate of step 2: Glycine + Tetrahydrofolate => Ammonia + 5,10-Methylenetetrahydrofolate. Glycine + Tetrahydrofolate + NAD+ <=> 5,10-Methylenetetrahydrofolate + Ammonia + CO2 + NADH + H+ (R01221, EC 1.4.1.27). Catalysed by glycine cleavage system P protein (glycine dehydrogenase): CXX93_11900; dihydrolipoyl dehydrogenase: lpdA; glycine cleavage system T protein (aminomethyltransferase): gcvT; glycine cleavage system H protein: gcvH (CXX93_11875).

Further reactions:
Glycine <=> L-Serine. 5,10-Methylenetetrahydrofolate + Glycine + H2O <=> Tetrahydrofolate + L-Serine (R00945, EC 2.1.2.1). Catalysed by glycine hydroxymethyltransferase: CXX93_15435, CXX93_16625.
L-Serine => Pyruvate. L-Serine <=> Pyruvate + Ammonia (R00220, EC 4.3.1.19). Catalysed by threonine dehydratase: CXX93_10970.
L-Serine + L-Homocysteine => L-Cystathionine. L-Serine + L-Homocysteine <=> L-Cystathionine + H2O (R01290, EC 4.2.1.22). Catalysed by cystathionine beta-synthase: CXX93_16730.
Ectoine => 5-Hydroxyectoine. Ectoine + 2-Oxoglutarate + Oxygen <=> 5-Hydroxyectoine + Succinate + CO2 (R08050, EC 1.14.11.55). Catalysed by ectoine hydroxylase: thpD (CXX93_02050).
L-Threonine => 2-Oxobutanoate. L-Threonine <=> 2-Oxobutanoate + Ammonia (R00996, EC 4.3.1.19). Catalysed by threonine dehydratase: CXX93_10970.
L-Serine => L-Cysteine. L-Serine + Hydrogen sulfide <=> L-Cysteine + H2O (R00891, EC 4.2.1.22). Catalysed by cystathionine beta-synthase: CXX93_16730.
L-Serine => Phosphatidylserine. CDP-diacylglycerol + L-Serine <=> CMP + Phosphatidylserine (R01800, EC 2.7.8.8). Catalysed by CDP-diacylglycerol---serine O-phosphatidyltransferase: CXX93_00835.
L-Serine => L-Tryptophan. L-Serine + Indoleglycerol phosphate <=> L-Tryptophan + D-Glyceraldehyde 3-phosphate + H2O (R02722, EC 4.2.1.20). Catalysed by tryptophan synthase alpha chain: CXX93_11165; tryptophan synthase beta chain: trpB (CXX93_11160); tryptophan synthase beta chain: CXX93_03220.
D-Glycerate => 2-Phospho-D-glycerate. D-Glycerate + ATP <=> 2-Phospho-D-glycerate + ADP (R08572, EC 2.7.1.165). Catalysed by glycerate 2-kinase: CXX93_10615.
2-Phospho-D-glycerate <=> 3-Phospho-D-glycerate (R01518, EC 5.4.2.11). Catalysed by 2,3-bisphosphoglycerate-dependent phosphoglycerate mutase: gpmA (CXX93_00225).

The pathway described above: Glycine, serine and threonine metabolism - Gordonia sp. YC-JH1
KEGG pathway goc00260
Class: Metabolism > Amino acid metabolism

Serine is derived from 3-phospho-D-glycerate, an intermediate of glycolysis, and glycine is derived from serine. Threonine is an essential amino acid, which animals cannot synthesize. In bacteria and plants, threonine is derived from aspartate.

Modules complete in this genome:
Serine biosynthesis, glycerate-3P => serine (M00020)
Ectoine biosynthesis, aspartate => ectoine (M00033)
Threonine biosynthesis, aspartate => homoserine => threonine (M00018)
Glycine cleavage system (M00621)
